Lactobacillus parabuchneri strain FAM23169 (Tjmoutinho/Lactobacillus): Alanine, aspartate and glutamate metabolism
Organism: Lentilactobacillus parabuchneri
13 reactions and 17 genes.
The model file names no subsystems; reactions are grouped by the subsystem or pathway that their identifiers have in BiGG, VMH, KEGG or MetaCyc, so a group may be only a fragment of its pathway.

- H2O + NADP + 4-Oxobutanoate -> NADPH + Succinate + 2 H+ in the cytosol. Succinate-semialdehyde:NADP+ oxidoreductase (EC 1.2.1.16, 1.2.1.79), encoded by 152331_._28_._peg_._538.
- H2O + N-Acetyl-L-aspartate <-> Acetate + L-Aspartate in the cytosol. N-Acetyl-L-aspartate amidohydrolase (EC 3.5.1.15), encoded by 152331_._28_._peg_._2016.
- H2O + ATP + L-Aspartate + L-Glutamine -> PPi + AMP + L-Glutamate + 2 H+ + L-Asparagine in the cytosol. L-aspartate:L-glutamine amido-ligase (AMP-forming) (EC 6.3.5.4), encoded by 152331_._28_._peg_._2174.
- ATP + NH3 + L-Glutamate -> ADP + Phosphate + L-Glutamine + H+ in the cytosol. L-Glutamate:ammonia ligase (ADP-forming) (EC 6.3.1.2), encoded by 152331_._28_._peg_._2245.
- NADP + 2 L-Glutamate <-> NADPH + 2-Oxoglutarate + L-Glutamine + H+ in the cytosol. L-Glutamate:NADP+ oxidoreductase (transaminating) (EC 1.4.1.13), encoded by 152331_._28_._peg_._761 and 152331_._28_._peg_._762.
- H2O + NADP + L-Glutamate <-> NADPH + NH3 + 2-Oxoglutarate + H+ in the cytosol. L-Glutamate:NADP+ oxidoreductase (deaminating) (EC 1.4.1.3, 1.4.1.4), encoded by 152331_._28_._peg_._731.
- 2-Oxoglutarate + L-Aspartate <-> L-Glutamate + Oxaloacetate in the cytosol. L-Aspartate:2-oxoglutarate aminotransferase (EC 2.6.1.1), encoded by 152331_._28_._peg_._1359 or 152331_._28_._peg_._2333 or 152331_._28_._peg_._266 or 152331_._28_._peg_._566 or 152331_._28_._peg_._735.
- H2O + L-Asparagine -> NH3 + L-Aspartate in the cytosol. L-Asparagine amidohydrolase (EC 3.5.1.1, 3.5.1.38), encoded by 152331_._28_._peg_._1374.
- ATP + L-Aspartate + Citrulline <-> PPi + AMP + 2 H+ + L-Argininosuccinate in the cytosol. L-Citrulline:L-aspartate ligase (AMP-forming) (EC 6.3.4.5), encoded by 152331_._28_._peg_._134.
- L-Argininosuccinate <-> L-Arginine + Fumarate in the cytosol. 2-(Nomega-L-arginino)succinate arginine-lyase (fumarate-forming) (EC 4.3.2.1), encoded by 152331_._28_._peg_._133.
- L-Aspartate <-> NH3 + Fumarate in the cytosol. L-Aspartate ammonia-lyase (EC 3.5.1.38, 4.3.1.1), encoded by 152331_._28_._peg_._88.
- H2O + NAD + 4-Oxobutanoate -> NADH + Succinate + 2 H+ in the cytosol. Succinate-semialdehyde:NAD+ oxidoreductase (EC 1.2.1.16, 1.2.1.24), encoded by 152331_._28_._peg_._538.
- H2O + 2 ATP + CO2 + NH3 <-> 2 ADP + Phosphate + 3 H+ + Carbamoylphosphate in the cytosol. Carbon-dioxide:ammonia ligase (ADP-forming,carbamate-phosphorylating) (EC 6.3.4.16, 6.3.4.16-), encoded by 152331_._28_._peg_._1768.